Biosynthesis of cofactors - Pseudomonas aeruginosa RP73 (part 1 of 2)
KEGG pathway prp01240
Organism: Pseudomonas aeruginosa RP73 (Prokaryotes > Bacteria > other Gammaproteobacteria > Pseudomonas)
Derived from the reference map by orthology, which does not show that the pathway is active here.
Class: Pathway map

Heme biosynthesis, plants and bacteria, glutamate => heme (module M00121, complete in this genome):
Step 1: L-Glutamate => L-Glutamyl-tRNA(Glu). tRNA(Glu) + L-Glutamate + ATP <=> L-Glutamyl-tRNA(Glu) + Diphosphate + AMP (R05578, EC 6.1.1.17). Catalysed by glutamyl-tRNA synthetase: M062_16765.
Step 2: L-Glutamyl-tRNA(Glu) => (S)-4-Amino-5-oxopentanoate. L-Glutamyl-tRNA(Glu) + NADPH + H+ <=> (S)-4-Amino-5-oxopentanoate + tRNA(Glu) + NADP+ (R04109, EC 1.2.1.70). Catalysed by glutamyl-tRNA reductase: M062_24570.
Step 3: (S)-4-Amino-5-oxopentanoate => 5-Aminolevulinate. 5-Aminolevulinate <=> (S)-4-Amino-5-oxopentanoate (R02272, EC 5.4.3.8). Catalysed by glutamate-1-semialdehyde 2,1-aminomutase: M062_21020, M062_21560, M062_29080.
Step 4: 5-Aminolevulinate => Porphobilinogen. 2 5-Aminolevulinate <=> Porphobilinogen + 2 H2O (R00036, EC 4.2.1.24). Catalysed by porphobilinogen synthase: M062_27635.
Step 5: Porphobilinogen => Hydroxymethylbilane. 4 Porphobilinogen + H2O <=> Hydroxymethylbilane + 4 Ammonia (R00084, EC 2.5.1.61). Catalysed by hydroxymethylbilane synthase: M062_27725.
Step 6: Hydroxymethylbilane => Uroporphyrinogen III. Hydroxymethylbilane <=> Uroporphyrinogen III + H2O (R03165, EC 4.2.1.75). Catalysed by uroporphyrinogen-III synthase: M062_27720.
Step 7: Uroporphyrinogen III => Coproporphyrinogen III. Uroporphyrinogen III <=> Coproporphyrinogen III + 4 CO2 (R03197, EC 4.1.1.37). Catalysed by uroporphyrinogen decarboxylase: hemE (M062_26530).
Step 8: Coproporphyrinogen III => Protoporphyrinogen IX. Coproporphyrinogen III + Oxygen <=> Protoporphyrinogen IX + 2 CO2 + 2 H2O (R03220, EC 1.3.3.3). Catalysed by coproporphyrinogen III oxidase: M062_00115. Alternatively: Coproporphyrinogen III + 2 S-Adenosyl-L-methionine <=> Protoporphyrinogen IX + 2 CO2 + 2 L-Methionine + 2 5'-Deoxyadenosine (R06895, EC 1.3.98.3). Catalysed by oxygen-independent coproporphyrinogen III oxidase: M062_08255.
Step 9: Protoporphyrinogen IX => Protoporphyrin. Protoporphyrinogen IX + 3 Acceptor <=> Protoporphyrin + 3 Reduced acceptor (R12605, EC 1.3.99.-). Catalysed by protoporphyrinogen IX oxidase: M062_03220.
Step 10: Protoporphyrin => Heme. Protoporphyrin + Fe2+ <=> Heme + 2 H+ (R00310, EC 4.98.1.1). Catalysed by protoporphyrin/coproporphyrin ferrochelatase: M062_24515.

Cobalamin biosynthesis, cobyrinate a,c-diamide => cobalamin (module M00122, complete in this genome):
Step 1: Cob(II)yrinate a,c diamide => Adenosyl cobyrinate a,c diamide. 2 ATP + 2 Cob(II)yrinate a,c diamide + [Reduced NADPH---hemoprotein reductase] <=> 2 Triphosphate + 2 Adenosyl cobyrinate a,c diamide + [Oxidized NADPH---hemoprotein reductase] (R12184, EC 2.5.1.17). Catalysed by cob(I)alamin adenosyltransferase: M062_23180; cob(I)alamin adenosyltransferase: M062_06925.
Step 2: Adenosyl cobyrinate a,c diamide => Adenosyl cobyrinate hexaamide. Adenosyl cobyrinate a,c diamide + 4 L-Glutamine + 4 ATP + 4 H2O <=> Adenosyl cobyrinate hexaamide + 4 L-Glutamate + 4 Orthophosphate + 4 ADP (R05225, EC 6.3.5.10). Catalysed by adenosylcobyric acid synthase: M062_06950.
Step 3: Adenosyl cobyrinate hexaamide => Adenosyl cobinamide. ATP + Adenosyl cobyrinate hexaamide + (R)-1-Aminopropan-2-ol <=> ADP + Orthophosphate + Adenosyl cobinamide (R07302, EC 6.3.1.10). Catalysed by cobalamin biosynthesis protein CobC: M062_06945; adenosylcobinamide-phosphate synthase: M062_06940.
Step 4: Adenosyl cobinamide => Adenosyl cobinamide phosphate. Adenosyl cobinamide + ATP <=> Adenosyl cobinamide phosphate + ADP (R05221, EC 2.7.1.156). Catalysed by adenosylcobinamide kinase / adenosylcobinamide-phosphate guanylyltransferase: M062_06955. Alternatively: Adenosyl cobinamide + GTP <=> Adenosyl cobinamide phosphate + GDP (R06558, EC 2.7.1.156). Catalysed by adenosylcobinamide kinase / adenosylcobinamide-phosphate guanylyltransferase: M062_06955.
Alternative to steps 3-4: Adenosyl cobyrinate hexaamide => Adenosyl cobinamide phosphate. Adenosyl cobyrinate hexaamide + D-1-Aminopropan-2-ol O-phosphate + ATP <=> Adenosyl cobinamide phosphate + ADP + Orthophosphate (R06529, EC 6.3.1.10). Catalysed by cobalamin biosynthesis protein CobC: M062_06945; adenosylcobinamide-phosphate synthase: M062_06940.
Step 5: Adenosyl cobinamide phosphate => Adenosine-GDP-cobinamide. Adenosyl cobinamide phosphate + GTP <=> Adenosine-GDP-cobinamide + Diphosphate (R05222, EC 2.7.7.62). Catalysed by adenosylcobinamide kinase / adenosylcobinamide-phosphate guanylyltransferase: M062_06955.
Step 6: New starting compound: Dimethylbenzimidazole => N1-(5-Phospho-alpha-D-ribosyl)-5,6-dimethylbenzimidazole. Nicotinate D-ribonucleotide + Dimethylbenzimidazole <=> Nicotinate + N1-(5-Phospho-alpha-D-ribosyl)-5,6-dimethylbenzimidazole + H+ (R04148, EC 2.4.2.21). Catalysed by nicotinate-nucleotide--dimethylbenzimidazole phosphoribosyltransferase: M062_06960.
Step 7: N1-(5-Phospho-alpha-D-ribosyl)-5,6-dimethylbenzimidazole => alpha-Ribazole. N1-(5-Phospho-alpha-D-ribosyl)-5,6-dimethylbenzimidazole + H2O <=> alpha-Ribazole + Orthophosphate (R04594, EC 3.1.3.73). Catalysed by alpha-ribazole phosphatase: M062_06965.
Step 8: Adenosine-GDP-cobinamide + alpha-Ribazole => Cobamide coenzyme. Cobamide coenzyme + GMP <=> Adenosine-GDP-cobinamide + alpha-Ribazole (R05223, EC 2.7.8.26). Catalysed by adenosylcobinamide-GDP ribazoletransferase: M062_06970.

Pimeloyl-ACP biosynthesis, BioC-BioH pathway, malonyl-ACP => pimeloyl-ACP (module M00572, complete in this genome):
Step 1: Malonyl-[acyl-carrier protein] => Malonyl-[acp] methyl ester. S-Adenosyl-L-methionine + Malonyl-[acyl-carrier protein] <=> S-Adenosyl-L-homocysteine + Malonyl-[acp] methyl ester (R09543, EC 2.1.1.197). Catalysed by malonyl-CoA O-methyltransferase: M062_02515.
Step 2: Malonyl-[acp] methyl ester => 3-Ketoglutaryl-[acp] methyl ester. Malonyl-[acp] methyl ester + Malonyl-[acyl-carrier protein] <=> 3-Ketoglutaryl-[acp] methyl ester + CO2 + Acyl-carrier protein (R10115, EC 2.3.1.179, 2.3.1.41). Catalysed by 3-oxoacyl-[acyl-carrier-protein] synthase I: M062_00505, M062_08575; 3-oxoacyl-[acyl-carrier-protein] synthase II: M062_07440, M062_15870.
Step 3: 3-Ketoglutaryl-[acp] methyl ester => 3-Hydroxyglutaryl-[acp] methyl ester. 3-Ketoglutaryl-[acp] methyl ester + NADPH + H+ <=> 3-Hydroxyglutaryl-[acp] methyl ester + NADP+ (R10116, EC 1.1.1.100). Catalysed by 3-oxoacyl-[acyl-carrier protein] reductase: M062_00915, M062_07870, fabG (M062_15880), M062_21565, fabG (M062_23130), M062_25230, M062_29085.
Step 4: 3-Hydroxyglutaryl-[acp] methyl ester => Enoylglutaryl-[acp] methyl ester. 3-Hydroxyglutaryl-[acp] methyl ester <=> Enoylglutaryl-[acp] methyl ester + H2O (R10117, EC 4.2.1.59). Catalysed by 3-hydroxyacyl-[acyl-carrier-protein] dehydratase: M062_19285.
Step 5: Enoylglutaryl-[acp] methyl ester => Glutaryl-[acp] methyl ester. Enoylglutaryl-[acp] methyl ester + NADPH + H+ <=> Glutaryl-[acp] methyl ester + NADP+ (R10118, EC 1.3.1.10). Catalysed by enoyl-[acyl-carrier protein] reductase I: M062_09450.
Step 6: Glutaryl-[acp] methyl ester => 3-Ketopimeloyl-[acp] methyl ester. Glutaryl-[acp] methyl ester + Malonyl-[acyl-carrier protein] <=> 3-Ketopimeloyl-[acp] methyl ester + CO2 + Acyl-carrier protein (R10119, EC 2.3.1.179, 2.3.1.41). Catalysed by 3-oxoacyl-[acyl-carrier-protein] synthase I: M062_00505, M062_08575; 3-oxoacyl-[acyl-carrier-protein] synthase II: M062_07440, M062_15870.
Step 7: 3-Ketopimeloyl-[acp] methyl ester => 3-Hydroxypimeloyl-[acp] methyl ester. 3-Ketopimeloyl-[acp] methyl ester + NADPH + H+ <=> 3-Hydroxypimeloyl-[acp] methyl ester + NADP+ (R10120, EC 1.1.1.100). Catalysed by 3-oxoacyl-[acyl-carrier protein] reductase: M062_00915, M062_07870, fabG, M062_21565, M062_25230, M062_29085.
Step 8: 3-Hydroxypimeloyl-[acp] methyl ester => Enoylpimeloyl-[acp] methyl ester. 3-Hydroxypimeloyl-[acp] methyl ester <=> Enoylpimeloyl-[acp] methyl ester + H2O (R10121, EC 4.2.1.59). Catalysed by 3-hydroxyacyl-[acyl-carrier-protein] dehydratase: M062_19285.
Step 9: Enoylpimeloyl-[acp] methyl ester => Pimeloyl-[acyl-carrier protein] methyl ester. Enoylpimeloyl-[acp] methyl ester + NADPH + H+ <=> Pimeloyl-[acyl-carrier protein] methyl ester + NADP+ (R10122, EC 1.3.1.10). Catalysed by enoyl-[acyl-carrier protein] reductase I: M062_09450.
Step 10: Pimeloyl-[acyl-carrier protein] methyl ester => Pimeloyl-[acyl-carrier protein]. Pimeloyl-[acyl-carrier protein] methyl ester + H2O <=> Pimeloyl-[acyl-carrier protein] + Methanol (R09725, EC 3.1.1.85). Catalysed by pimeloyl-[acyl-carrier protein] methyl ester esterase: M062_02510.

Riboflavin biosynthesis, plants and bacteria, GTP => riboflavin/FMN/FAD (module M00125, complete in this genome):
Step 1: GTP => 2,5-Diamino-6-(5-phospho-D-ribosylamino)pyrimidin-4(3H)-one. GTP + 4 H2O <=> Formate + 2,5-Diamino-6-(5-phospho-D-ribosylamino)pyrimidin-4(3H)-one + 2 Orthophosphate (R00425, EC 3.5.4.25). Catalysed by GTP cyclohydrolase II: M062_21355; 3,4-dihydroxy 2-butanone 4-phosphate synthase / GTP cyclohydrolase II: M062_21390.
Step 2: 2,5-Diamino-6-(5-phospho-D-ribosylamino)pyrimidin-4(3H)-one => 5-Amino-6-(5'-phosphoribosylamino)uracil. 2,5-Diamino-6-(5-phospho-D-ribosylamino)pyrimidin-4(3H)-one + H2O <=> 5-Amino-6-(5'-phosphoribosylamino)uracil + Ammonia (R03459, EC 3.5.4.26). Catalysed by diaminohydroxyphosphoribosylaminopyrimidine deaminase / 5-amino-6-(5-phosphoribosylamino)uracil reductase: ribD (M062_21400).
Step 3: 5-Amino-6-(5'-phosphoribosylamino)uracil => 5-Amino-6-(5'-phospho-D-ribitylamino)uracil. 5-Amino-6-(5'-phospho-D-ribitylamino)uracil + NADP+ <=> 5-Amino-6-(5'-phosphoribosylamino)uracil + NADPH + H+ (R03458, EC 1.1.1.193). Catalysed by diaminohydroxyphosphoribosylaminopyrimidine deaminase / 5-amino-6-(5-phosphoribosylamino)uracil reductase: ribD.
Step 4: 5-Amino-6-(5'-phospho-D-ribitylamino)uracil => 5-Amino-6-(1-D-ribitylamino)uracil. 5-Amino-6-(5'-phospho-D-ribitylamino)uracil + H2O <=> 5-Amino-6-(1-D-ribitylamino)uracil + Orthophosphate (R07280, EC 3.1.3.104). Catalysed by FMN hydrolase / 5-amino-6-(5-phospho-D-ribitylamino)uracil phosphatase: M062_27830.
Step 5: New starting compound: D-Ribulose 5-phosphate => L-3,4-Dihydroxybutan-2-one 4-phosphate. D-Ribulose 5-phosphate <=> L-3,4-Dihydroxybutan-2-one 4-phosphate + Formate (R07281, EC 4.1.99.12). Catalysed by 3,4-dihydroxy 2-butanone 4-phosphate synthase / GTP cyclohydrolase II: M062_21390.
Step 6: 5-Amino-6-(1-D-ribitylamino)uracil + L-3,4-Dihydroxybutan-2-one 4-phosphate => 6,7-Dimethyl-8-(D-ribityl)lumazine. 5-Amino-6-(1-D-ribitylamino)uracil + L-3,4-Dihydroxybutan-2-one 4-phosphate <=> 6,7-Dimethyl-8-(D-ribityl)lumazine + 2 H2O + Orthophosphate (R04457, EC 2.5.1.78). Catalysed by 6,7-dimethyl-8-ribityllumazine synthase: ribH (M062_21385).
Step 7: 6,7-Dimethyl-8-(D-ribityl)lumazine => Riboflavin. 2 6,7-Dimethyl-8-(D-ribityl)lumazine <=> Riboflavin + 5-Amino-6-(1-D-ribitylamino)uracil (R00066, EC 2.5.1.9). Catalysed by riboflavin synthase: M062_21395.
Step 8: Riboflavin => FMN. ATP + Riboflavin <=> ADP + FMN (R00549, EC 2.7.1.26). Catalysed by riboflavin kinase / FMN adenylyltransferase: M062_24015.
Step 9: FMN => FAD. ATP + FMN <=> Diphosphate + FAD (R00161, EC 2.7.7.2). Catalysed by riboflavin kinase / FMN adenylyltransferase: M062_24015.

Ubiquinone biosynthesis, prokaryotes, chorismate (+ polyprenyl-PP) => ubiquinol (module M00117, complete in this genome):
Step 1: Chorismate <=> 4-Hydroxybenzoate. 4-Hydroxybenzoate + Pyruvate <=> Chorismate (R01302, EC 4.1.3.40). Catalysed by chorismate lyase: M062_28210.
Step 2: 4-Hydroxybenzoate + all-trans-Polyprenyl diphosphate => 4-Hydroxy-3-polyprenylbenzoate. all-trans-Polyprenyl diphosphate + 4-Hydroxybenzoate <=> 4-Hydroxy-3-polyprenylbenzoate + Diphosphate (R05000, EC 2.5.1.39). Catalysed by 4-hydroxybenzoate polyprenyltransferase: ubiA (M062_28215).
Step 3: 4-Hydroxy-3-polyprenylbenzoate => 2-Polyprenylphenol. 2-Polyprenylphenol + CO2 <=> 4-Hydroxy-3-polyprenylbenzoate (R04985, EC 4.1.1.98). Catalysed by 4-hydroxy-3-polyprenylbenzoate decarboxylase: M062_27605; flavin prenyltransferase: M062_21220.
Step 4: 2-Polyprenylphenol => 2-Polyprenyl-6-hydroxyphenol. 2-Polyprenylphenol + NADPH + H+ + Oxygen <=> 2-Polyprenyl-6-hydroxyphenol + NADP+ + H2O (R08768, EC 1.14.13.240). Catalysed by 2-polyprenylphenol 6-hydroxylase: M062_27525.
Step 5: 2-Polyprenyl-6-hydroxyphenol => 2-Polyprenyl-6-methoxyphenol. 2-Polyprenyl-6-hydroxyphenol + S-Adenosyl-L-methionine <=> 2-Polyprenyl-6-methoxyphenol + S-Adenosyl-L-homocysteine (R08769, EC 2.1.1.222). Catalysed by 2-polyprenyl-6-hydroxyphenyl methylase / 3-demethylubiquinone-9 3-methyltransferase: M062_16935.
Step 6: 2-Polyprenyl-6-methoxyphenol => 2-Methoxy-6-all-trans-polyprenyl-1,4-benzoquinol. 2-Polyprenyl-6-methoxyphenol + Oxygen <=> 2-Methoxy-6-all-trans-polyprenyl-1,4-benzoquinol + H2O (R12658, EC 1.14.13.-). Catalysed by 2-octaprenyl-6-methoxyphenol hydroxylase: M062_27535.
Step 7: 2-Methoxy-6-all-trans-polyprenyl-1,4-benzoquinol => 5-Methoxy-2-methyl-3-(all-trans-polyprenyl)benzene-1,4-diol. S-Adenosyl-L-methionine + 2-Methoxy-6-all-trans-polyprenyl-1,4-benzoquinol <=> S-Adenosyl-L-homocysteine + 5-Methoxy-2-methyl-3-(all-trans-polyprenyl)benzene-1,4-diol (R09737, EC 2.1.1.201). Catalysed by demethylmenaquinone methyltransferase / 2-methoxy-6-polyprenyl-1,4-benzoquinol methylase: ubiE (M062_26675).
Step 8: 5-Methoxy-2-methyl-3-(all-trans-polyprenyl)benzene-1,4-diol => 3-Demethylubiquinol. 5-Methoxy-2-methyl-3-(all-trans-polyprenyl)benzene-1,4-diol + Reduced acceptor + Oxygen <=> 3-Demethylubiquinol + Acceptor + H2O (R12067, EC 1.14.99.60). Catalysed by 3-demethoxyubiquinol 3-hydroxylase: M062_03190.
Step 9: 3-Demethylubiquinol => Ubiquinol. S-Adenosyl-L-methionine + 3-Demethylubiquinol <=> S-Adenosyl-L-homocysteine + Ubiquinol (R12657, EC 2.1.1.64). Catalysed by 2-polyprenyl-6-hydroxyphenyl methylase / 3-demethylubiquinone-9 3-methyltransferase: M062_16935.

Siroheme biosynthesis, glutamyl-tRNA => siroheme (module M00846, complete in this genome):
Step 1: L-Glutamyl-tRNA(Glu) => (S)-4-Amino-5-oxopentanoate. Reaction R04109 (M062_24570), as in step 2 of module M00121.
Step 2: (S)-4-Amino-5-oxopentanoate => 5-Aminolevulinate. Reaction R02272 (M062_21020, M062_21560, M062_29080), as in step 3 of module M00121.
Step 3: 5-Aminolevulinate => Porphobilinogen. Reaction R00036 (M062_27635), as in step 4 of module M00121.
Step 4: Porphobilinogen => Hydroxymethylbilane. Reaction R00084 (M062_27725), as in step 5 of module M00121.
Step 5: Hydroxymethylbilane => Uroporphyrinogen III. Reaction R03165 (M062_27720), as in step 6 of module M00121.
Step 6: Uroporphyrinogen III => Precorrin 2. 2 S-Adenosyl-L-methionine + Uroporphyrinogen III <=> 2 S-Adenosyl-L-homocysteine + Precorrin 2 (R03194, EC 2.1.1.107). Catalysed by uroporphyrin-III C-methyltransferase / precorrin-2 dehydrogenase / sirohydrochlorin ferrochelatase: M062_13875; uroporphyrin-III C-methyltransferase: M062_02550, M062_09270; uroporphyrin-III C-methyltransferase: M062_27715.
Step 7: Precorrin 2 => Sirohydrochlorin. Precorrin 2 + NAD+ <=> Sirohydrochlorin + NADH + H+ (R03947, EC 1.3.1.76). Catalysed by uroporphyrin-III C-methyltransferase / precorrin-2 dehydrogenase / sirohydrochlorin ferrochelatase: M062_13875.
Step 8: Sirohydrochlorin => Siroheme. Siroheme + 2 H+ <=> Fe2+ + Sirohydrochlorin (R02864, EC 4.99.1.4). Catalysed by uroporphyrin-III C-methyltransferase / precorrin-2 dehydrogenase / sirohydrochlorin ferrochelatase: M062_13875.

Ubiquinone biosynthesis, O2-independent, prokaryotes, chorismate (+ polyprenyl-PP) => ubiquinol (module M00989, complete in this genome):
Step 1: Chorismate <=> 4-Hydroxybenzoate. Reaction R01302 (M062_28210), as in step 1 of module M00117.
Step 2: 4-Hydroxybenzoate + all-trans-Polyprenyl diphosphate => 4-Hydroxy-3-polyprenylbenzoate. Reaction R05000 (ubiA), as in step 2 of module M00117.
Step 3: 4-Hydroxy-3-polyprenylbenzoate => 2-Polyprenylphenol. Reaction R04985 (M062_27605, M062_21220), as in step 3 of module M00117.
Step 4: 2-Polyprenylphenol => 2-Polyprenyl-6-hydroxyphenol. 2-Polyprenylphenol + Prephenate + Acceptor <=> 2-Polyprenyl-6-hydroxyphenol + Phenylpyruvate + CO2 + Reduced acceptor (R13439, EC 1.97.1.15). Catalysed by 2-(all-trans-polyprenyl)phenol 6-hydroxylase (prephenate) UbiU: M062_20700; 2-(all-trans-polyprenyl)phenol 6-hydroxylase (prephenate) UbiV: M062_20695.
Step 5: 2-Polyprenyl-6-hydroxyphenol => 2-Polyprenyl-6-methoxyphenol. Reaction R08769 (M062_16935), as in step 5 of module M00117.
Step 6: 2-Polyprenyl-6-methoxyphenol => 2-Methoxy-6-all-trans-polyprenyl-1,4-benzoquinol. 2-Polyprenyl-6-methoxyphenol + Prephenate + Acceptor <=> 2-Methoxy-6-all-trans-polyprenyl-1,4-benzoquinol + Phenylpyruvate + CO2 + Reduced acceptor (R13440, EC 1.97.1.15). Catalysed by 2-(all-trans-polyprenyl)phenol 6-hydroxylase (prephenate) UbiU: M062_20700; 2-(all-trans-polyprenyl)phenol 6-hydroxylase (prephenate) UbiV: M062_20695.
Step 7: 2-Methoxy-6-all-trans-polyprenyl-1,4-benzoquinol => 5-Methoxy-2-methyl-3-(all-trans-polyprenyl)benzene-1,4-diol. Reaction R09737 (ubiE), as in step 7 of module M00117.
Step 8: 5-Methoxy-2-methyl-3-(all-trans-polyprenyl)benzene-1,4-diol => 3-Demethylubiquinol. 5-Methoxy-2-methyl-3-(all-trans-polyprenyl)benzene-1,4-diol + Prephenate + Acceptor <=> 3-Demethylubiquinol + Phenylpyruvate + CO2 + Reduced acceptor (R13441, EC 1.97.1.15). Catalysed by 2-(all-trans-polyprenyl)phenol 6-hydroxylase (prephenate) UbiU: M062_20700; 2-(all-trans-polyprenyl)phenol 6-hydroxylase (prephenate) UbiV: M062_20695.
Step 9: 3-Demethylubiquinol => Ubiquinol. Reaction R12657 (M062_16935), as in step 9 of module M00117.

Tetrahydrofolate biosynthesis, GTP => THF (module M00126, complete in this genome):
Step 1: GTP => Formamidopyrimidine nucleoside triphosphate. GTP + H2O <=> Formamidopyrimidine nucleoside triphosphate (R00428, EC 3.5.4.16). Catalysed by GTP cyclohydrolase IA: M062_08905, M062_18340; GTP cyclohydrolase IB: M062_29160.
Step 2: Formamidopyrimidine nucleoside triphosphate => 2,5-Diaminopyrimidine nucleoside triphosphate. Formamidopyrimidine nucleoside triphosphate + H2O <=> 2,5-Diaminopyrimidine nucleoside triphosphate + Formate (R05046, EC 3.5.4.16). Catalysed by GTP cyclohydrolase IA: M062_08905, M062_18340; GTP cyclohydrolase IB: M062_29160.
Step 3: 2,5-Diaminopyrimidine nucleoside triphosphate <=> 2,5-Diamino-6-(5'-triphosphoryl-3',4'-trihydroxy-2'-oxopentyl)-amino-4-oxopyrimidine (R05048, EC 3.5.4.16). Catalysed by GTP cyclohydrolase IA: M062_08905, M062_18340; GTP cyclohydrolase IB: M062_29160.
Step 4: 2,5-Diamino-6-(5'-triphosphoryl-3',4'-trihydroxy-2'-oxopentyl)-amino-4-oxopyrimidine => 7,8-Dihydroneopterin 3'-triphosphate. 7,8-Dihydroneopterin 3'-triphosphate + H2O <=> 2,5-Diamino-6-(5'-triphosphoryl-3',4'-trihydroxy-2'-oxopentyl)-amino-4-oxopyrimidine (R04639, EC 3.5.4.16). Catalysed by GTP cyclohydrolase IA: M062_08905, M062_18340; GTP cyclohydrolase IB: M062_29160.
Step 5: 7,8-Dihydroneopterin 3'-triphosphate => Dihydroneopterin phosphate. Reaction R04638. No gene is listed for this step.
Step 6: Dihydroneopterin phosphate => 7,8-Dihydroneopterin. Reaction R04621. No gene is listed for this step.
Alternative to steps 5-6: 7,8-Dihydroneopterin 3'-triphosphate => 7,8-Dihydroneopterin. 7,8-Dihydroneopterin 3'-triphosphate + 3 H2O <=> 7,8-Dihydroneopterin + 3 Orthophosphate (R04620, EC 3.1.3.1). Catalysed by alkaline phosphatase: M062_17605; alkaline phosphatase D: M062_20685.
Step 7: 7,8-Dihydroneopterin => 6-(Hydroxymethyl)-7,8-dihydropterin. 7,8-Dihydroneopterin <=> Glycolaldehyde + 6-(Hydroxymethyl)-7,8-dihydropterin (R03504, EC 4.1.2.25). Catalysed by 7,8-dihydroneopterin aldolase/epimerase/oxygenase: folB (M062_02925).
Step 8: 6-(Hydroxymethyl)-7,8-dihydropterin => 6-Hydroxymethyl-7,8-dihydropterin diphosphate. ATP + 6-(Hydroxymethyl)-7,8-dihydropterin <=> AMP + 6-Hydroxymethyl-7,8-dihydropterin diphosphate (R03503, EC 2.7.6.3). Catalysed by 2-amino-4-hydroxy-6-hydroxymethyldihydropteridine diphosphokinase: M062_02930, M062_24925.
Step 9: From the product of step 7: 6-(Hydroxymethyl)-7,8-dihydropterin => Dihydropteroate. 6-(Hydroxymethyl)-7,8-dihydropterin + 4-Aminobenzoate <=> Dihydropteroate + H2O (R03066, EC 2.5.1.15). Catalysed by dihydropteroate synthase: folP (M062_25045).
Step 10: From the product of step 8: 6-Hydroxymethyl-7,8-dihydropterin diphosphate => Dihydropteroate. 6-Hydroxymethyl-7,8-dihydropterin diphosphate + 4-Aminobenzoate <=> Diphosphate + Dihydropteroate (R03067, EC 2.5.1.15). Catalysed by dihydropteroate synthase: folP.
Step 11: Dihydropteroate => Dihydrofolate. ATP + Dihydropteroate + L-Glutamate <=> ADP + Orthophosphate + Dihydrofolate (R02237, EC 6.3.2.12, 6.3.2.17). Catalysed by dihydrofolate synthase / folylpolyglutamate synthase: M062_16630.
Step 12: Dihydrofolate <=> Tetrahydrofolate. Tetrahydrofolate + NAD+ <=> Dihydrofolate + NADH + H+ (R00936, EC 1.5.1.3). Catalysed by dihydrofolate reductase: M062_01750. Alternatively: Tetrahydrofolate + NADP+ <=> Dihydrofolate + NADPH + H+ (R00939, EC 1.5.1.3). Catalysed by dihydrofolate reductase: M062_01750.

Pyridoxal phosphate biosynthesis, erythrose-4P => pyridoxal-P (module M00124, complete in this genome):
Step 1: D-Erythrose 4-phosphate <=> 4-Phospho-D-erythronate. D-Erythrose 4-phosphate + NAD+ + H2O <=> 4-Phospho-D-erythronate + NADH + H+ (R01825, EC 1.2.1.72). Catalysed by D-erythrose 4-phosphate dehydrogenase: gapA (M062_02765).
Step 2: 4-Phospho-D-erythronate <=> 2-Oxo-3-hydroxy-4-phosphobutanoate. 4-Phospho-D-erythronate + NAD+ <=> 2-Oxo-3-hydroxy-4-phosphobutanoate + NADH + H+ (R04210, EC 1.1.1.290). Catalysed by erythronate-4-phosphate dehydrogenase: M062_07450.
Step 3: 2-Oxo-3-hydroxy-4-phosphobutanoate <=> O-Phospho-4-hydroxy-L-threonine. O-Phospho-4-hydroxy-L-threonine + 2-Oxoglutarate <=> 2-Oxo-3-hydroxy-4-phosphobutanoate + L-Glutamate (R05085, EC 2.6.1.52). Catalysed by phosphoserine aminotransferase: M062_16915.
Step 4: O-Phospho-4-hydroxy-L-threonine => 2-Amino-3-oxo-4-phosphonooxybutyrate. O-Phospho-4-hydroxy-L-threonine + NAD+ <=> 2-Amino-3-oxo-4-phosphonooxybutyrate + NADH + H+ (R05681, EC 1.1.1.262). Catalysed by 4-hydroxythreonine-4-phosphate dehydrogenase: pdxA (M062_02980), M062_11470.
Step 5: 2-Amino-3-oxo-4-phosphonooxybutyrate => 3-Amino-2-oxopropyl phosphate. 2-Amino-3-oxo-4-phosphonooxybutyrate <=> 3-Amino-2-oxopropyl phosphate + CO2 (R07406, EC 1.1.1.262). Catalysed by 4-hydroxythreonine-4-phosphate dehydrogenase: pdxA, M062_11470.
Step 6: 3-Amino-2-oxopropyl phosphate => Pyridoxine phosphate. 3-Amino-2-oxopropyl phosphate + 1-Deoxy-D-xylulose 5-phosphate <=> Pyridoxine phosphate + Orthophosphate + 2 H2O (R05838, EC 2.6.99.2). Catalysed by pyridoxine 5-phosphate synthase: M062_03755.
Step 7: Pyridoxine phosphate => Pyridoxal phosphate. Pyridoxine phosphate + Oxygen <=> Hydrogen peroxide + Pyridoxal phosphate (R00278, EC 1.4.3.5). Catalysed by pyridoxamine 5'-phosphate oxidase: M062_05715.

Pyrimidine ribonucleotide biosynthesis, UMP => UDP/UTP,CDP/CTP (module M00052, complete in this genome):
Step 1: UMP <=> UDP. ATP + UMP <=> ADP + UDP (R00158, EC 2.7.4.22). Catalysed by uridylate kinase: M062_19330.
Step 2: UDP <=> UTP. ATP + UDP <=> ADP + UTP (R00156, EC 2.7.4.6). Catalysed by nucleoside-diphosphate kinase: M062_20120.
Step 3: UTP => CTP. ATP + UTP + Ammonia <=> ADP + Orthophosphate + CTP (R00571, EC 6.3.4.2). Catalysed by CTP synthase: pyrG (M062_19245). Alternatively: ATP + UTP + L-Glutamine + H2O <=> ADP + Orthophosphate + CTP + L-Glutamate (R00573, EC 6.3.4.2). Catalysed by CTP synthase: pyrG.
Step 4: CTP <=> CDP. ATP + CDP <=> ADP + CTP (R00570, EC 2.7.4.6). Catalysed by nucleoside-diphosphate kinase: M062_20120.

NAD biosynthesis, aspartate => quinolinate => NAD (module M00115, complete in this genome):
Step 1: L-Aspartate => Iminoaspartate. L-Aspartate + Oxygen <=> Iminoaspartate + Hydrogen peroxide (R00481, EC 1.4.3.16). Catalysed by L-aspartate oxidase: M062_03695.
Step 2: Iminoaspartate => Quinolinate. Quinolinate + 2 H2O + Orthophosphate <=> Iminoaspartate + Glycerone phosphate (R04292, EC 2.5.1.72). Catalysed by quinolinate synthase: M062_05470.
Step 3: Quinolinate => Nicotinate D-ribonucleotide. Nicotinate D-ribonucleotide + Diphosphate + CO2 <=> Quinolinate + 5-Phospho-alpha-D-ribose 1-diphosphate (R03348, EC 2.4.2.19). Catalysed by nicotinate-nucleotide pyrophosphorylase (carboxylating): M062_23805.
Step 4: Nicotinate D-ribonucleotide => Deamino-NAD+. ATP + Nicotinate D-ribonucleotide <=> Diphosphate + Deamino-NAD+ (R03005, EC 2.7.7.18). Catalysed by nicotinate-nucleotide adenylyltransferase: M062_21155.
Step 5: Deamino-NAD+ => NAD+. ATP + Deamino-NAD+ + Ammonia <=> AMP + Diphosphate + NAD+ (R00189, EC 6.3.1.5). Catalysed by NAD+ synthase: M062_25945.

Pantothenate biosynthesis, valine/L-aspartate => pantothenate (module M00119, complete in this genome):
Step 1: L-Valine <=> 3-Methyl-2-oxobutanoic acid. L-Valine + 2-Oxoglutarate <=> 3-Methyl-2-oxobutanoic acid + L-Glutamate (R01214, EC 2.6.1.42). Catalysed by branched-chain amino acid aminotransferase: M062_26425.
Step 2: 3-Methyl-2-oxobutanoic acid => 2-Dehydropantoate. 5,10-Methylenetetrahydrofolate + 3-Methyl-2-oxobutanoic acid + H2O <=> Tetrahydrofolate + 2-Dehydropantoate (R01226, EC 2.1.2.11). Catalysed by 3-methyl-2-oxobutanoate hydroxymethyltransferase: M062_08520, M062_24930.
Step 3: 2-Dehydropantoate => (R)-Pantoate. (R)-Pantoate + NADP+ <=> 2-Dehydropantoate + NADPH + H+ (R02472, EC 1.1.1.169). Catalysed by 2-dehydropantoate 2-reductase: M062_09140, M062_23170.
Step 4: New starting compound: L-Aspartate => beta-Alanine. L-Aspartate <=> beta-Alanine + CO2 (R00489, EC 4.1.1.11). Catalysed by aspartate 1-decarboxylase: M062_24940.
Step 5: (R)-Pantoate + beta-Alanine => Pantothenate. ATP + (R)-Pantoate + beta-Alanine <=> AMP + Diphosphate + Pantothenate (R02473, EC 6.3.2.1). Catalysed by pantoate--beta-alanine ligase: panC (M062_24935).

Coenzyme A biosynthesis, pantothenate => CoA (module M00120, complete in this genome):
Step 1: Pantothenate => D-4'-Phosphopantothenate. ATP + Pantothenate <=> ADP + D-4'-Phosphopantothenate (R03018, EC 2.7.1.33). Catalysed by type III pantothenate kinase: M062_22545.
Step 2: D-4'-Phosphopantothenate => (R)-4'-Phosphopantothenoyl-L-cysteine. CTP + D-4'-Phosphopantothenate + L-Cysteine <=> CMP + Diphosphate + (R)-4'-Phosphopantothenoyl-L-cysteine (R04231, EC 6.3.2.5). Catalysed by phosphopantothenoylcysteine decarboxylase / phosphopantothenate---cysteine ligase: M062_28025.
